PWY-8328 in an organism or community that the file does not name
Subsystem of filtered-Reactions.tbl (DriesClose/Validation-PaRMMoSaHN), a genome-scale metabolic model of an organism or community that the file does not name. It holds 3 reactions.

1. Acetate:CoA ligase (AMP-forming) (rxn00175_c0), EC 6.2.1.1
   ATP + CoA + Acetate -> PPi + H+ + AMP + Acetyl-CoA  (cytosol)

2. ATP:acetate adenylyltransferase (rxn00226_c0), EC 6.2.1.1
   ATP + Acetate -> PPi + Acetyl adenylate  (cytosol)

3. acetyl adenylate:CoA acetyltransferase (rxn00176_c0), EC 6.2.1.1
   CoA + Acetyl adenylate -> H+ + AMP + Acetyl-CoA  (cytosol)